Cardiolipin Biosynthesis CL(22:5(7Z,10Z,13Z,16Z,19Z)/18:0/22:5(7Z,10Z,13Z,16Z,19Z)/22:6(4Z,7Z,10Z,13Z,16Z,19Z)) (SMP0030074, PW030952)

Organism: Homo sapiens
Category: Metabolic

Description:
Cardiolipin (CL) is an important component of the inner mitochondrial membrane where it constitutes about 20% of the total lipid composition. It is essential for the optimal function of numerous enzymes that are involved in mitochondrial energy metabolism. (Wikipedia) Cardiolipin biosynthesis occurs mainly in the mitochondria, but there also exists an alternative synthesis route for CDP-diacylglycerol that takes place in the endoplasmic reticulum. This second route may supplement this pathway. All membrane-localized enzymes are coloured dark green in the image. First, dihydroxyacetone phosphate (or glycerone phosphate) from glycolysis is used by the cytosolic enzyme glycerol-3-phosphate dehydrogenase [NAD(+)] to synthesize sn-glycerol 3-phosphate. Second, the mitochondrial outer membrane enzyme glycerol-3-phosphate acyltransferase esterifies an acyl-group to the sn-1 position of sn-glycerol 3-phosphate to form 1-acyl-sn-glycerol 3-phosphate (lysophosphatidic acid or LPA). Third, the enzyme 1-acyl-sn-glycerol-3-phosphate acyltransferase converts LPA into phosphatidic acid (PA or 1,2-diacyl-sn-glycerol 3-phosphate) by esterifying an acyl-group to the sn-2 position of the glycerol backbone. PA is then transferred to the inner mitochondrial membrane to continue cardiolipin synthesis. Fourth, magnesium-dependent phosphatidate cytidylyltransferase catalyzes the conversion of PA into CDP-diacylglycerol. Fifth, CDP-diacylglycerol--glycerol-3-phosphate 3-phosphatidyltransferase synthesizes phosphatidylglycerophosphate (PGP). Sixth, phosphatidylglycerophosphatase and protein-tyrosine phosphatase dephosphorylates PGP to form phosphatidylglycerol (PG). Last, cardiolipin synthase catalyzes the synthesis of cardiolipin by transferring a phosphatidyl group from a second CDP-diacylglycerol to PG. It requires a divalent metal cation cofactor.

Reactions and transport:
1. NADH + Dihydroxyacetone phosphate + Hydrogen Ion => NAD + Glycerol 3-phosphate; catalyst: Glycerol-3-phosphate dehydrogenase [NAD(+)], cytoplasmic (GPD1)
2. Clupanodonoyl-CoA + Glycerol 3-phosphate => Coenzyme A + LPA(22:5(7Z,10Z,13Z,16Z,19Z)/0:0); catalyst: Glycerol-3-phosphate acyltransferase 1, mitochondrial (GPAM)
3. Stearoyl-CoA + LPA(22:5(7Z,10Z,13Z,16Z,19Z)/0:0) => Coenzyme A + PA(22:5(7Z,10Z,13Z,16Z,19Z)/18:0); catalyst: 1-acyl-sn-glycerol-3-phosphate acyltransferase epsilon (AGPAT5)
4. Cytidine triphosphate + PA(22:5(7Z,10Z,13Z,16Z,19Z)/18:0) => CDP-DG(22:5(7Z,10Z,13Z,16Z,19Z)/18:0) + Pyrophosphate; catalyst: Phosphatidate cytidylyltransferase 2 (CDS2); EC 2.7.7.41
5. CDP-DG(22:5(7Z,10Z,13Z,16Z,19Z)/18:0) + Glycerol 3-phosphate => PGP(22:5(7Z,10Z,13Z,16Z,19Z)/18:0) + Cytidine monophosphate; catalyst: CDP-diacylglycerol--glycerol-3-phosphate 3-phosphatidyltransferase, mitochondrial (PGS1); EC 2.7.8.5
6. PGP(22:5(7Z,10Z,13Z,16Z,19Z)/18:0) + Water => PG(22:5(7Z,10Z,13Z,16Z,19Z)/18:0) + Phosphate; catalyst: Phosphatidylglycerophosphatase and protein-tyrosine phosphatase 1 (PTPMT1)
7. PG(22:5(7Z,10Z,13Z,16Z,19Z)/18:0) + CDP-DG(22:5(7Z,10Z,13Z,16Z,19Z)/22:6(4Z,7Z,10Z,13Z,16Z,19Z)) => Cytidine monophosphate + CL(22:5(7Z,10Z,13Z,16Z,19Z)/18:0/22:5(7Z,10Z,13Z,16Z,19Z)/22:6(4Z,7Z,10Z,13Z,16Z,19Z)); catalyst: Cardiolipin synthase (CRLS1)

Linked pathways:
Glycolysis via Dihydroxyacetone phosphate

Proteins:
Phosphatidate cytidylyltransferase 2 (CDS2, O95674); Cardiolipin synthase (CRLS1, Q9UJA2); CDP-diacylglycerol--glycerol-3-phosphate 3-phosphatidyltransferase, mitochondrial (PGS1, Q32NB8); Glycerol-3-phosphate acyltransferase 1, mitochondrial (GPAM, Q9HCL2); Glycerol-3-phosphate dehydrogenase [NAD(+)], cytoplasmic (GPD1, P21695); Phosphatidylglycerophosphatase and protein-tyrosine phosphatase 1 (PTPMT1, Q8WUK0); 1-acyl-sn-glycerol-3-phosphate acyltransferase epsilon (AGPAT5, Q9NUQ2)

Metabolites:
CDP-DG(22:5(7Z,10Z,13Z,16Z,19Z)/18:0); CDP-DG(22:5(7Z,10Z,13Z,16Z,19Z)/22:6(4Z,7Z,10Z,13Z,16Z,19Z)); CL(22:5(7Z,10Z,13Z,16Z,19Z)/18:0/22:5(7Z,10Z,13Z,16Z,19Z)/22:6(4Z,7Z,10Z,13Z,16Z,19Z)); Clupanodonoyl-CoA; Coenzyme A; Cytidine monophosphate; Cytidine triphosphate; Dihydroxyacetone phosphate; Glycerol 3-phosphate; Hydrogen Ion; LPA(22:5(7Z,10Z,13Z,16Z,19Z)/0:0); NAD; NADH; PA(22:5(7Z,10Z,13Z,16Z,19Z)/18:0); PG(22:5(7Z,10Z,13Z,16Z,19Z)/18:0); PGP(22:5(7Z,10Z,13Z,16Z,19Z)/18:0); Phosphate; Pyrophosphate; Stearoyl-CoA; Water

References:
PMID 16678169, PMID 21173190, PMID 22409430, PMID 18238778, PMID 16460752, PMID 24549054, PMID 7772607, PMID 14702039, PMID 17974005